One subsystem of 45067.5 (emmamglass/PATHGENN), a genome-scale metabolic model of Legionella lansingensis: 4 reactions and 5 genes.
The model file names no subsystems; reactions are grouped by the subsystem or pathway that their identifiers have in BiGG, VMH, KEGG or MetaCyc, so a group may be only a fragment of its pathway.
Identifiers like hao:PCC7418_2684 are KEGG genes, often of other species, which seem to stand in for this genome's matching genes.

1. Myo-Inositol-Hexaphosphate 3-Phosphohydrolase, EC 3.1.3.62, 3.1.3.8
   Phytate + H2O <-> Inositol 1,2,4,5,6-pentakisphosphate + Phosphate  (cytosol)
   Genes: hao:PCC7418_2684 or acy:Anacy_4977

2. D-Chiro-Inositol:Nad+ Oxidoreductase, EC 1.1.1.18, 1.1.1.369
   (+)-chiro-inositol + NAD <-> (2R,3R,4S,5S,6R)-2,3,4,5,6-pentahydroxycyclohexanone + NADH + H+  (cytosol)
   Genes: abat:CFX1CAM_0766 or sdr:SCD_n02899

3. 1D-myo-Inositol 1-phosphate phosphohydrolase, EC 3.1.3.25
   Inositol 1-phosphate + H2O -> Phosphate + L-Inositol  (cytosol)
   Genes: llg:44548918_00800

4. 1D-myo-Inositol 4-phosphate phosphohydrolase, EC 3.1.3.25
   Inositol 4-phosphate + H2O -> Phosphate + L-Inositol  (cytosol)
   Genes: llg:44548918_00800

Genes: hao:PCC7418_2684, acy:Anacy_4977, abat:CFX1CAM_0766, sdr:SCD_n02899, llg:44548918_00800

Subsystem: Inositol phosphate metabolism